Terpenoid backbone biosynthesis in Bifidobacteriaceae bacterium NR017
Subsystem of 2021361.5 (emmamglass/Gardnerella_Pangenome), a genome-scale metabolic model of Bifidobacteriaceae bacterium NR017. It holds 10 reactions and 9 genes.
The model file names no subsystems; reactions are grouped by the subsystem or pathway that their identifiers have in BiGG, VMH, KEGG or MetaCyc, so a group may be only a fragment of its pathway.
The model names genes by KEGG entries, such as sth:STH1670. These are probably homologs, not this organism's own genes.

- 1-Hydroxy-2-methyl-2-butenyl 4-diphosphate + NADH + H+ => H2O + NAD + DMAPP in the cytosol. (E)-4-hydroxy-3-methylbut-2-en-1-yl diphosphate reductase (EC 1.17.1.2), encoded by sth:STH1670 or tfr:BR63_04245.
- Isopentenyldiphosphate <=> DMAPP in the cytosol. Isopentenylpyrophosphate Isomerase (EC 5.3.3.2), encoded by piv:NCTC13079_01562 or gva:HMPREF0424_0314.
- Isopentenyldiphosphate + DMAPP => PPi + H+ + Geranyldiphosphate in the cytosol. (2E,6E)-farnesyl diphosphate synthetase (EC 2.5.1.1), encoded by gva:HMPREF0424_0690.
- Geranyldiphosphate + Isopentenyldiphosphate => Farnesyldiphosphate + PPi + H+ in the cytosol. (2E,6E)-farnesyl diphosphate synthase (EC 2.5.1.10), encoded by gva:HMPREF0424_0690.
- Isopentenyldiphosphate + Farnesyldiphosphate => Geranylgeranyl diphosphate + PPi + H+ in the cytosol. Trans,Trans-Farnesyl-Diphosphate:Isopentenyl-Diphosphate Farnesyltranstransferase (EC 2.5.1.29), encoded by gva:HMPREF0424_0690.
- NADPH + H+ + 1-Hydroxy-2-methyl-2-butenyl 4-diphosphate => H2O + NADP + Isopentenyldiphosphate in the cytosol. (E)-4-hydroxy-3-methylbut-2-en-1-yl diphosphate reductase (EC 1.17.1.2), encoded by sth:STH1670 or tfr:BR63_04245.
- trans,trans,cis-Geranylgeranyl diphosphate + 7 Isopentenyldiphosphate => 7 PPi + 7 H+ + Bactoprenyl diphosphate in the cytosol. Di-Trans,Poly-Cis-Decaprenyl-Diphosphate:Isopentenyl-Diphosphate (EC 2.5.1.31), encoded by gva:HMPREF0424_0451.
- 2 NAD + CoA + Mevalonic acid <=> 2 NADH + 2 H+ + HMG-CoA in the cytosol. Hydroxymethylglutaryl-Coa Reductase (EC 1.1.1.88), encoded by gva:HMPREF0424_0360.
- 5-diphosphomevalonate + ATP => Isopentenyldiphosphate + ADP + Phosphate + CO2 in the cytosol. Atp:(R)-5-Diphosphomevalonate Carboxy-Lyase (Adding Atp; Isopentenyl-Diphosphate-Forming) (EC 4.1.1.33), encoded by gva:HMPREF0424_0313.
- S-Farnesyl protein + H2O <=> Peptide + Protein C-terminal S-farnesyl-L-cysteine in the cytosol. CAAX protease (EC 3.4.22.-, 3.4.24.84), encoded by pab:PAB0555.